# Cardiolipin Biosynthesis CL(i-12:0/i-12:0/i-18:0/i-12:0) (SMP0051284, PW052192)

Organism: Homo sapiens
Category: Disease

## Reactions and transport
1. NADH + Dihydroxyacetone phosphate + Hydrogen Ion => NAD + Glycerol 3-phosphate; enzyme: Glycerol-3-phosphate dehydrogenase [NAD(+)], cytoplasmic (GPD1)
2. Isododecanoyl-CoA + Glycerol 3-phosphate => Coenzyme A + LPA(i-12:0/0:0); enzyme: Glycerol-3-phosphate acyltransferase 1, mitochondrial (GPAM)
3. LPA(i-12:0/0:0) + Isododecanoyl-CoA => Coenzyme A + PA(i-12:0/i-12:0); enzyme: 1-acyl-sn-glycerol-3-phosphate acyltransferase epsilon (AGPAT5)
4. PA(i-12:0/i-12:0) + Cytidine triphosphate => Pyrophosphate + CDP-DG(i-12:0/i-12:0); enzyme: Phosphatidate cytidylyltransferase 2 (CDS2); EC 2.7.7.41
5. CDP-DG(i-12:0/i-12:0) + Glycerol 3-phosphate => Cytidine monophosphate + PGP(i-12:0/i-12:0); enzyme: CDP-diacylglycerol--glycerol-3-phosphate 3-phosphatidyltransferase, mitochondrial (PGS1); EC 2.7.8.5
6. Water + PGP(i-12:0/i-12:0) => PG(i-12:0/i-12:0) + Phosphate; enzyme: Phosphatidylglycerophosphatase and protein-tyrosine phosphatase 1 (PTPMT1)
7. PG(i-12:0/i-12:0) + CDP-DG(i-18:0/i-12:0) => Cytidine monophosphate + CL(i-12:0/i-12:0/i-18:0/i-12:0); enzyme: Cardiolipin synthase (CRLS1)

## Linked pathways
Glycolysis via Dihydroxyacetone phosphate

## Proteins
Phosphatidate cytidylyltransferase 2 (CDS2, O95674); Cardiolipin synthase (CRLS1, Q9UJA2); CDP-diacylglycerol--glycerol-3-phosphate 3-phosphatidyltransferase, mitochondrial (PGS1, Q32NB8); Glycerol-3-phosphate acyltransferase 1, mitochondrial (GPAM, Q9HCL2); Glycerol-3-phosphate dehydrogenase [NAD(+)], cytoplasmic (GPD1, P21695); Phosphatidylglycerophosphatase and protein-tyrosine phosphatase 1 (PTPMT1, Q8WUK0); 1-acyl-sn-glycerol-3-phosphate acyltransferase epsilon (AGPAT5, Q9NUQ2)

## Metabolites
CDP-DG(i-12:0/i-12:0); CDP-DG(i-18:0/i-12:0); CL(i-12:0/i-12:0/i-18:0/i-12:0); Coenzyme A; Cytidine monophosphate; Cytidine triphosphate; Dihydroxyacetone phosphate; Glycerol 3-phosphate; Hydrogen Ion; Isododecanoyl-CoA; LPA(i-12:0/0:0); NAD; NADH; PA(i-12:0/i-12:0); PG(i-12:0/i-12:0); PGP(i-12:0/i-12:0); Phosphate; Pyrophosphate; Water

## Summary
Cardiolipin (CL) is an important component of the inner mitochondrial membrane where it constitutes about 20% of the total lipid composition. It is essential for the optimal function of numerous enzymes that are involved in mitochondrial energy metabolism. (Wikipedia) Cardiolipin biosynthesis occurs mainly in the mitochondria, but there also exists an alternative synthesis route for CDP-diacylglycerol that takes place in the endoplasmic reticulum. This second route may supplement this pathway. All membrane-localized enzymes are coloured dark green in the image. First, dihydroxyacetone phosphate (or glycerone phosphate) from glycolysis is used by the cytosolic enzyme glycerol-3-phosphate dehydrogenase [NAD(+)] to synthesize sn-glycerol 3-phosphate. Second, the mitochondrial outer membrane enzyme glycerol-3-phosphate acyltransferase esterifies an acyl-group to the sn-1 position of sn-glycerol 3-phosphate to form 1-acyl-sn-glycerol 3-phosphate (lysophosphatidic acid or LPA). Third, the enzyme 1-acyl-sn-glycerol-3-phosphate acyltransferase converts LPA into phosphatidic acid (PA or 1,2-diacyl-sn-glycerol 3-phosphate) by esterifying an acyl-group to the sn-2 position of the glycerol backbone. PA is then transferred to the inner mitochondrial membrane to continue cardiolipin synthesis. Fourth, magnesium-dependent phosphatidate cytidylyltransferase catalyzes the conversion of PA into CDP-diacylglycerol. Fifth, CDP-diacylglycerol--glycerol-3-phosphate 3-phosphatidyltransferase synthesizes phosphatidylglycerophosphate (PGP). Sixth, phosphatidylglycerophosphatase and protein-tyrosine phosphatase dephosphorylates PGP to form phosphatidylglycerol (PG). Last, cardiolipin synthase catalyzes the synthesis of cardiolipin by transferring a phosphatidyl group from a second CDP-diacylglycerol to PG. It requires a divalent metal cation cofactor. Newly synthesized cardiolipins undergo remodeling, a process carried out by the enzyme tafazzin. A mutated tafazzin gene disrupts this post-synthetic remodeling and causes Barth syndrome (BTHS), an X-linked human disease (PMID: 16973164). BTHS patients seem to lack acyl specificity and consequently, many potential cardiolipin species can exist (PMID: 16226238).

## References
PMID 16678169, PMID 21173190, PMID 22409430, PMID 18238778, PMID 16460752, PMID 24549054, PMID 7772607, PMID 14702039, PMID 17974005